One subsystem of reduced_model_S5 (LewisLabUCSD/iCHO3K), a genome-scale metabolic model of an organism or community that the file does not name: 3 reactions and 3 genes.

reaction | equation | compartment | EC | gene rule | PMID
D-Alanine transport to perixosome | d-alanine [cytosol] -> d-alanine [peroxisome] | several | - | - | -
D-Alanine Oxidase (x) | h2o + o2 + d-alanine -> pyruvate + hydrogen peroxide + ammonium | peroxisome | 1.4.3.19, 1.4.3.3 | Dao | -
pyruvate peroxisomal transport via proton symport | H+ [cytosol] + pyruvate [cytosol] <-> pyruvate [peroxisome] + H+ [peroxisome] | several | - | Slc16a1 or Slc16a7 | -

Subsystem: D-ALANINE METABOLISM